Carbon fixation in photosynthetic organisms in Lactococcus lactis subsp. lactis IO-1
Subsystem of Path2Models BMID000000142629, a genome-scale metabolic model of Lactococcus lactis subsp. lactis IO-1. It holds 13 reactions and 13 genes.
The model assigns no subsystems; reactions are grouped by the KEGG pathway of their KEGG reaction, so a group may be only a fragment of its pathway. Arrows are two-way because the pipeline did not curate directions.

1. D-fructose-1,6-bisphosphate D-glyceraldehyde-3-phosphate-lyase (glycerone-phosphate-forming) (MNXR2184_i), EC 4.1.2.13
   D-fructofuranose 1,6-bisphosphate(4-) <-> D-glyceraldehyde 3-phosphate + glycerone phosphate  (intracellular)
   Genes: lilo_1276 or lilo_1913

2. D-glyceraldehyde-3-phosphate:NAD+ oxidoreductase (phosphorylating) (MNXR2549_i), EC 1.2.1.12, 1.2.1.13, 1.2.1.59
   H(+) + NADH(2-) + 3-phosphonato-D-glyceroyl phosphate(4-) <-> D-glyceraldehyde 3-phosphate + NAD(+) + phosphate  (intracellular)
   Genes: lilo_0448 or lilo_2214

3. D-glyceraldehyde-3-phosphate aldose-ketose-isomerase (MNXR5115_i), EC 5.3.1.1
   glycerone phosphate <-> D-glyceraldehyde 3-phosphate  (intracellular)
   Genes: lilo_1035

4. Sedoheptulose-7-phosphate:D-glyceraldehyde-3-phosphate glycolaldehyde transferase (MNXR56324_i), EC 2.2.1.1
   sedoheptulose 7-phosphate(2-) + D-glyceraldehyde 3-phosphate <-> D-xylulose 5-phosphate(2-) + D-ribose 5-phosphate  (intracellular)
   Genes: lilo_1549

5. D-ribose-5-phosphate aldose-ketose-isomerase (MNXR55894_i), EC 5.3.1.20, 5.3.1.6
   D-ribulose 5-phosphate(2-) <-> D-ribose 5-phosphate  (intracellular)
   Genes: lilo_2201

6. D-Ribulose-5-phosphate 3-epimerase (MNXR4653_i), EC 5.1.3.1
   D-xylulose 5-phosphate(2-) <-> D-ribulose 5-phosphate(2-)  (intracellular)
   Genes: lilo_1930

7. D-Fructose 6-phosphate:D-glyceraldehyde-3-phosphate glycolaldehyde transferase (MNXR35646_i), EC 2.2.1.1
   D-xylulose 5-phosphate(2-) + D-erythrose 4-phosphate(2-) <-> D-glyceraldehyde 3-phosphate + beta-D-fructofuranose 6-phosphate(2-)  (intracellular)
   Genes: lilo_1549

8. D-glyceraldehyde-3-phosphate:NADP+ oxidoreductase (phosphorylating) (MNXR2550_i), EC 1.2.1.13, 1.2.1.59
   H(+) + 3-phosphonato-D-glyceroyl phosphate(4-) + NADPH <-> NADP(+) + D-glyceraldehyde 3-phosphate + phosphate  (intracellular)
   Genes: lilo_0448 or lilo_2214

9. D-Fructose-1,6-bisphosphate 1-phosphohydrolase (MNXR39683_i), EC 3.1.3.11
   H2O + D-fructofuranose 1,6-bisphosphate(4-) <-> beta-D-fructofuranose 6-phosphate(2-) + phosphate  (intracellular)
   Genes: lilo_0213 or lilo_1307

10. (S)-malate:NAD+ oxidoreductase (decarboxylating) (MNXR3470_i), EC 1.1.1.38, 1.1.1.39, 1.1.1.40, 4.1.1.3
   NAD(+) + (S)-malate <-> NADH(2-) + CO(2) + pyruvate  (intracellular)
   Genes: lilo_0851

11. L-Alanine:2-oxoglutarate aminotransferase (MNXR32635_i), EC 2.6.1.2
   pyruvate + L-glutamate <-> 2-oxoglutarate + L-alanine zwitterion  (intracellular)
   Genes: lilo_0124

12. Sedoheptulose 1,7-bisphosphate D-glyceraldehyde-3-phosphate-lyase (MNXR2186_i), EC 4.1.2.-, 4.1.2.13
   D-erythrose 4-phosphate(2-) + glycerone phosphate <-> sedoheptulose 1,7-bisphosphate(4-)  (intracellular)
   Genes: lilo_1276 or lilo_1913

13. ATP:3-phospho-D-glycerate 1-phosphotransferase (MNXR4189_i), EC 2.7.2.3
   3-phosphonato-D-glyceroyl phosphate(4-) + ADP <-> 3-phospho-D-glycerate + ATP  (intracellular)
   Genes: lilo_0202

Genes: lilo_1276, lilo_1913, lilo_0448, lilo_2214, lilo_1035, lilo_0213, lilo_1307, lilo_0202, lilo_1549, lilo_2201, lilo_1930, lilo_0124, lilo_0851